Glutathione metabolism in Methanosarcina mazei Tuc01
Subsystem of Path2Models BMID000000142547, a genome-scale metabolic model of Methanosarcina mazei Tuc01. It holds 4 reactions and 4 genes.
The model assigns no subsystems; reactions are grouped by the KEGG pathway of their KEGG reaction, so a group may be only a fragment of its pathway. Arrows are two-way because the pipeline did not curate directions.

reaction | equation | compartment | EC | gene rule | PMID
MNXR15854_i: R04951 | H2O + R-S-Cysteinylglycine ⇌ S-alkyl-L-cysteine + glycine | intracellular | 3.4.11.1, 3.4.11.2, 3.4.11.23, 3.4.13.- | MMTUC01_RS01320 [MmTuc01_0281] or pepD [MmTuc01_2809] | -
MNXR718_i: L-cysteinylglycine dipeptidase | H2O + L-cysteinylglycine ⇌ glycine + L-cysteine zwitterion | intracellular | 3.4.11.1, 3.4.11.2, 3.4.11.23, 3.4.13.-, 3.4.13.18, 3.4.13.3 | MMTUC01_RS01320 [MmTuc01_0281] or pepD [MmTuc01_2809] | -
MNXR31729_i: Isocitrate:NADP+ oxidoreductase (decarboxylating) | CO(2) + 2-oxoglutarate + NADPH ⇌ NADP(+) + isocitrate(3-) | intracellular | 1.1.1.42 | MMTUC01_RS04770 [MmTuc01_1029] | -
MNXR33124_i: 5-oxo-L-proline amidohydrolase (ATP-hydrolysing) | 2 H2O + ATP + 5-oxo-L-prolinate ⇌ H(+) + ADP + L-glutamate + phosphate | intracellular | 3.5.2.9 | MMTUC01_RS13725 [MmTuc01_2987] | -

Genes: MMTUC01_RS01320, pepD, MMTUC01_RS04770, MMTUC01_RS13725